Pathway: Fructose and mannose metabolism - Mesorhizobium ciceri CC1192
KEGG pathway mcic00051
Organism: Mesorhizobium ciceri CC1192 (Prokaryotes > Bacteria > Alphaproteobacteria > Mesorhizobium)
Projected from a reference pathway through KEGG orthologs, so not all of it need apply to this organism.
Class: Metabolism > Carbohydrate metabolism

## Reactions
D-Mannose 6-phosphate <=> D-Mannose 1-phosphate (R01818, EC 5.4.2.8). Catalysed by phosphomannomutase / phosphoglucomutase: A4R28_33035, A4R28_02450.
D-Fructose => D-Fructose 6-phosphate. ATP + D-Fructose <=> ADP + D-Fructose 6-phosphate (R00760, EC 2.7.1.4). Catalysed by fructokinase: A4R28_02330.
D-Fructose 6-phosphate => D-Fructose 1,6-bisphosphate. ATP + D-Fructose 6-phosphate <=> ADP + D-Fructose 1,6-bisphosphate (R00756, EC 2.7.1.11). Catalysed by ATP-dependent phosphofructokinase / diphosphate-dependent phosphofructokinase: A4R28_26310.
D-Fructose 1,6-bisphosphate => D-Fructose 6-phosphate. D-Fructose 1,6-bisphosphate + H2O <=> D-Fructose 6-phosphate + Orthophosphate (R00762, EC 3.1.3.11). Catalysed by fructose-1,6-bisphosphatase I: A4R28_05665; fructose-1,6-bisphosphatase II / sedoheptulose-1,7-bisphosphatase: glpX (A4R28_05985).
D-Fructose 6-phosphate <=> D-Fructose 1,6-bisphosphate. Diphosphate + D-Fructose 6-phosphate <=> Orthophosphate + D-Fructose 1,6-bisphosphate (R00764, EC 2.7.1.90). Catalysed by ATP-dependent phosphofructokinase / diphosphate-dependent phosphofructokinase: A4R28_26310.
D-Fructose 1,6-bisphosphate <=> D-Glyceraldehyde 3-phosphate. D-Fructose 1,6-bisphosphate <=> Glycerone phosphate + D-Glyceraldehyde 3-phosphate (R01068, EC 4.1.2.13). Catalysed by fructose-bisphosphate aldolase, class I: A4R28_19725; fructose-bisphosphate aldolase, class II: A4R28_01210, A4R28_05650; fructose-bisphosphate aldolase, class I: A4R28_01095.
D-Glyceraldehyde 3-phosphate <=> Glycerone phosphate (R01015, EC 5.3.1.1). Catalysed by triosephosphate isomerase (TIM): A4R28_07245.
D-Fructose 1-phosphate <=> Glycerone phosphate + D-Glyceraldehyde (R02568, EC 4.1.2.13). Catalysed by fructose-bisphosphate aldolase, class I: A4R28_19725; fructose-bisphosphate aldolase, class II: A4R28_01210, A4R28_05650; fructose-bisphosphate aldolase, class I: A4R28_01095.
D-Mannose => D-Mannose 6-phosphate. Protein N(pi)-phospho-L-histidine + D-Mannose <=> Protein histidine + D-Mannose 6-phosphate (R02630, EC 2.7.1.191). Catalysed by mannose PTS system EIIA component: A4R28_26045.
L-Rhamnose <=> L-Rhamnulose (R02437, EC 5.3.1.14). Catalysed by L-rhamnose isomerase / sugar isomerase: A4R28_28890.
2-Dehydro-3-deoxy-L-rhamnonate => 2,4-Diketo-3-deoxy-L-fuconate. 2-Dehydro-3-deoxy-L-rhamnonate + NAD+ <=> 2,4-Diketo-3-deoxy-L-fuconate + NADH + H+ (R11339, EC 1.1.1.401). Catalysed by 2-dehydro-3-deoxy-L-rhamnonate dehydrogenase (NAD+): A4R28_26875, A4R28_27025.
alpha-D-Glucose <=> D-Fructose (R00878, EC 5.3.1.5). Catalysed by xylose isomerase: A4R28_26275, A4R28_19870.
D-Sorbitol => Sorbitol 6-phosphate. Protein N(pi)-phospho-L-histidine + D-Sorbitol <=> Protein histidine + Sorbitol 6-phosphate (R05820, EC 2.7.1.198). Catalysed by glucitol/sorbitol PTS system EIIA component: A4R28_19300; glucitol/sorbitol PTS system EIIB component: A4R28_19305; glucitol/sorbitol PTS system EIIC component: A4R28_19310.
L-Fuculose 1-phosphate => (S)-Lactaldehyde + Glycerone phosphate. L-Fuculose 1-phosphate <=> Glycerone phosphate + (S)-Lactaldehyde (R02262, EC 4.1.2.17). Catalysed by L-fuculose-phosphate aldolase: A4R28_27060.
L-Fucose => L-Fucono-1,5-lactone. L-Fucose + NAD+ <=> L-Fucono-1,5-lactone + NADH + H+ (R08926, EC 1.1.1.122). Catalysed by D-threo-aldose 1-dehydrogenase: A4R28_31720, A4R28_04975, A4R28_18235.
2-Dehydro-3-deoxy-L-fuconate => 2,4-Diketo-3-deoxy-L-fuconate. 2-Dehydro-3-deoxy-L-fuconate + NAD+ <=> 2,4-Diketo-3-deoxy-L-fuconate + NADH + H+ (R10690, EC 1.1.1.434). Catalysed by 2-dehydro-3-deoxy-L-fuconate 4-dehydrogenase: A4R28_24895.
Mannitol <=> D-Fructose. Mannitol + NAD+ <=> D-Fructose + NADH + H+ (R00868, EC 1.1.1.67). Catalysed by mannitol 2-dehydrogenase: A4R28_25630.
D-Mannitol 1-phosphate <=> Mannitol. D-Mannitol 1-phosphate + H2O <=> Mannitol + Orthophosphate (R02167, EC 3.1.3.22). Catalysed by mannitol-1-/sugar-/sorbitol-6-phosphatase: A4R28_22635.
